Nitrogen cycle - Novilysobacter avium
KEGG pathway lavi01310
Organism: Novilysobacter avium (Prokaryotes > Bacteria > other Gammaproteobacteria > Novilysobacter)
Genes are placed on KEGG's reference pathway by orthology. The organism may not use every step.
Class: Pathway map

## Denitrification, nitrate => nitrogen (module M00529, partly present)
(1) Nitrate => Nitrite. Reaction R00798. No gene is listed for this step.
(2) Nitrite => Nitric oxide. Nitric oxide + H2O + Ferricytochrome c <=> Nitrite + Ferrocytochrome c + H+ (R00783, EC 1.7.2.1). Catalysed by nitrite reductase (NO-forming): nirK (INQ42_06775), nirK (INQ42_10860). Alternatively: Nitric oxide + H2O + Oxidized azurin <=> Nitrite + Reduced azurin + H+ (R00785, EC 1.7.2.1). Catalysed by nitrite reductase (NO-forming): nirK.
(3) Nitric oxide => Nitrous oxide. 2 Nitric oxide + 2 Ferrocytochrome c + 2 H+ <=> Nitrous oxide + 2 Ferricytochrome c + H2O (R00294, EC 1.7.2.5). Catalysed by nitric oxide reductase subunit B: INQ42_10820, INQ42_12420.
(4) Nitrous oxide => Nitrogen. Nitrogen + 2 Ferricytochrome c + H2O <=> Nitrous oxide + 2 Ferrocytochrome c + 2 H+ (R02804, EC 1.7.2.4). Catalysed by nitrous-oxide reductase: nosZ (INQ42_05690).
